L-arginine biosynthesis IV (archaebacteria) in an organism or community that the file does not name
Subsystem of B22L (wtscott31/megasphaera-mjr8396c-gem), a genome-scale metabolic model of an organism or community that the file does not name. It holds 5 reactions and 5 genes.

1. hydrogen-carbonate:L-glutamine amido-ligase (ADP-forming, carbamate-phosphorylating) (rxn00414_c0), EC 6.3.5.5
   H2O + 2 ATP + L-Glutamine + H2CO3 => Phosphate + 2 H+ + 2 ADP + L-Glutamate + Carbamoylphosphate  (cytosol)
   Genes: NZ_CP007443_1_556 and NZ_CP007443_1_557

2. Carbamoyl-phosphate:L-ornithine carbamoyltransferase (rxn01019_c0), EC 2.1.3.3
   Carbamoylphosphate + Ornithine => Phosphate + H+ + Citrulline  (cytosol)
   Genes: NZ_CP007443_1_996

3. L-Citrulline:L-aspartate ligase (AMP-forming) (rxn01434_c0), EC 6.3.4.5
   ATP + L-Aspartate + Citrulline => PPi + 2 H+ + AMP + L-Argininosuccinate  (cytosol)
   Genes: NZ_CP007443_1_994

4. 2-(Nomega-L-arginino)succinate arginine-lyase (fumarate-forming) (rxn00802_c0), EC 4.3.2.1
   L-Argininosuccinate <=> Fumarate + L-Arginine  (cytosol)
   Genes: NZ_CP007443_1_993

5. rxn07456 (rxn07456_c0), EC 6.3.5.5
   2 ATP + NH3 + H2CO3 => Phosphate + 2 H+ + 2 ADP + Carbamoylphosphate  (cytosol)
   Genes: NZ_CP007443_1_556 and NZ_CP007443_1_557

Genes: NZ_CP007443_1_556, NZ_CP007443_1_557, NZ_CP007443_1_993, NZ_CP007443_1_996, NZ_CP007443_1_994